Arginine and proline metabolism in Stenotrophomonas maltophilia D457
Subsystem of AGORA 1.03 Stenotrophomonas maltophilia D457, a genome-scale metabolic model of Stenotrophomonas maltophilia D457. It holds 27 reactions and 27 genes.

reaction | equation | compartment | EC | gene rule | PMID
1P4H2CBXLAH: 1-Pyrroline-4-hydroxy-2-carboxylate aminohydrolase (decyclizing) | 1-Pyrroline-4-hydroxy-2-carboxylate + H2O + H+ <=> 2,5-Dioxopentanoate + Ammonium | cytosol | - | g.25005.CDS.7 | -
5DOAN: 5-deoxyadenosine nuclosidase | 5-Deoxyadenosine + H2O => 5-deoxyribose + Adenine | cytosol | - | - | -
ACOCT: N-acetylornithine carbamoyltransferase | N(2)-acetyl-L-ornithine + Carbamoyl phosphate => N-Acetyl-L-citrulline + phosphate | cytosol | - | 1163399.5.peg.2917 | -
ACOTA: acetylornithine transaminase | N(2)-acetyl-L-ornithine + 2-Oxoglutarate <=> 2-acetamido-5-oxopentanoate + L-glutamate(1-) | cytosol | 2.6.1.11 | 1163399.5.peg.1837 or 1163399.5.peg.3549 | -
GLU5K: glutamate 5-kinase | ATP + L-glutamate(1-) => ADP + L-Glutamate 5-phosphate | cytosol | 2.7.2.11 | 1163399.5.peg.2909 | -
G5SDr: Glutamate-5-semialdehyde dehydrogenase, reversible | L-Glutamate 5-phosphate + H+ + NADPH <=> L-Glutamate 5-semialdehyde + NADP+ + phosphate | cytosol | - | 1163399.5.peg.2908 | -
ORNTAC: ornithine transacetylase | N(2)-acetyl-L-ornithine + L-glutamate(1-) <=> N-acetyl-L-glutamate(2-) + Ornithine | cytosol | 2.3.1.35 | 1163399.5.peg.2915 | -
ACGK: acetylglutamate kinase | N-acetyl-L-glutamate(2-) + ATP => N-acetyl-L-gamma-glutamyl phosphate(3-) + ADP | cytosol | 2.7.2.8 | 1163399.5.peg.2914 | -
HYPSUCORNS: putative succinylornthine synthesis (hypothetical reaction) | Ornithine + Succinate => H2O + N2-Succinyl-L-ornithine | cytosol | - | - | -
SUCORNTC: N-succinyl-L-ornithine transcarbamylase | Carbamoyl phosphate + N2-Succinyl-L-ornithine => phosphate + N-succinyl-L-citrulline | cytosol | - | - | -
SUCCITRDSs: N-succinyl-L-citrulline desuccinylase (spontaneous) | H2O + N-succinyl-L-citrulline => L-citrulline + H+ + Succinate | cytosol | - | - | -
ADMDCr: Adenosylmethionine decarboxylase | S-Adenosyl-L-methionine + H+ <=> S-Adenosylmethioninamine + CO2 | cytosol | - | g.25005.CDS.3374 | -
ARGDC: arginine decarboxylase | L-argininium(1+) + H+ => agmatinium(2+) + CO2 | cytosol | 4.1.1.19 | g.25005.CDS.4319 | -
AGMD: Agmantine deiminase | agmatinium(2+) + H2O => N-Carbamoylputrescine + Ammonium | cytosol | - | g.25005.CDS.1430 | -
NCPTRCA: N-Carbamoylputrescine amidase | H2O + 2 H+ + N-Carbamoylputrescine => CO2 + Ammonium + Putrescine | cytosol | - | - | -
EHGLAT: L-Erythro-4-Hydroxyglutamate:2-Oxoglutarate Aminotransferase | 2-Oxoglutarate + erythro-4-hydroxy-L-glutamate(1-) => 4-hydroxy-2-oxoglutarate(2-) + L-glutamate(1-) | cytosol | 2.6.1.23 | g.25005.CDS.4161 or g.25005.CDS.3973 or g.25005.CDS.694 or g.25005.CDS.4128 or g.25005.CDS.1028 or g.25005.CDS.3442 | -
DDPGA: 2-dehydro-3-deoxy-phosphogluconate aldolase | 4-hydroxy-2-oxoglutarate(2-) <=> glyoxylate + pyruvate | cytosol | 4.1.3.16, 4.1.3.42 | ((g.25005.CDS.1444 or g.25005.CDS.139) and (g.25005.CDS.139 or g.25005.CDS.1444)) or (g.25005.CDS.1444 or g.25005.CDS.139) | -
GGGABADr: gamma-glutamyl-gamma aminobutyric acid dehydrogenase | gamma-glutamyl-gamma-butyraldehyde + H2O + NADP+ <=> gamma-glutamyl-gamma aminobutyric acid + 2 H+ + NADPH | cytosol | 1.2.1.- | g.25005.CDS.3120 | -
GGGABARr: Gamma-glutamyl-gamma aminobutyric acid dehydrogenase, NAD | gamma-glutamyl-gamma-butyraldehyde + H2O + NAD+ <=> gamma-glutamyl-gamma aminobutyric acid + 2 H+ + NADH | cytosol | - | g.25005.CDS.3120 | -
MTAP: 5-Methylthioadenosine Phosphorylase | 5-Methylthioadenosine + phosphate => 5-Methylthio-5-deoxy-D-ribose 1-phosphate + Adenine | cytosol | 2.4.2.28 | g.25005.CDS.3016 | -
MTRI: 5-Methylthioribose-1-Phosphate Isomerase | 5-Methylthio-5-deoxy-D-ribose 1-phosphate <=> 5-Methylthio-5-deoxy-D-ribulose 1-phosphate | cytosol | 5.3.1.23 | g.25005.CDS.2298 | -
MDRPD: 5-Methylthio-5-Deoxy-D-Ribulose 1-Phosphate Dehydratase | 5-Methylthio-5-deoxy-D-ribulose 1-phosphate => 2,3-diketo-5-methylthio-1-phosphopentane + H2O | cytosol | 4.2.1.109 | g.25005.CDS.2040 | -
P5CRyr: L-ProlineNADP+ 5-oxidoreductase | NADP+ + L-proline <=> 1-Pyrroline-5-carboxylate + 2 H+ + NADPH | cytosol | - | 1163399.5.peg.1019 | -
PRO1x: L-ProlineNAD+ 5-Oxidoreductase | NAD+ + L-proline => 1-Pyrroline-5-carboxylate + 2 H+ + NADH | cytosol | 1.5.1.2, 1.5.99.8 | g.25005.CDS.1607 | -
PROD2: Proline Dehydrogenase | FAD + L-proline => 1-Pyrroline-5-carboxylate + FADH2 + H+ | cytosol | 1.5.-.-, 1.5.99.8 | g.25005.CDS.33 | -
PROD3: Proline dehydrogenase (trans-4-Hydroxy-L-proline) | trans-4-hydroxy-L-proline + FAD <=> L-1-Pyrroline-3-hydroxy-5-carboxylate + FADH2 + H+ | cytosol | - | g.25005.CDS.33 | -
UREA: urease | H2O + 2 H+ + Urea => CO2 + 2 Ammonium | cytosol | 3.5.1.5 | g.25005.CDS.1310 | -

Genes: g.25005.CDS.7, 1163399.5.peg.2914, 1163399.5.peg.2917, 1163399.5.peg.1837, 1163399.5.peg.3549, g.25005.CDS.3374, g.25005.CDS.1430, g.25005.CDS.4319, g.25005.CDS.1444, g.25005.CDS.139, g.25005.CDS.4161, g.25005.CDS.3973, g.25005.CDS.694, g.25005.CDS.4128, g.25005.CDS.1028, g.25005.CDS.3442, 1163399.5.peg.2908, g.25005.CDS.3120, 1163399.5.peg.2909, g.25005.CDS.2040, g.25005.CDS.3016, g.25005.CDS.2298, 1163399.5.peg.2915, 1163399.5.peg.1019, g.25005.CDS.1607, g.25005.CDS.33, g.25005.CDS.1310